SRR9220524.asm1 (Gibbons-Lab/2021_microbiome_course_data): Murein Biosynthesis
Organism: an organism or community that the file does not name
12 reactions and 9 genes.
The model file names no subsystems; reactions are grouped by the subsystem or pathway that their identifiers have in BiGG, VMH, KEGG or MetaCyc, so a group may be only a fragment of its pathway.

1. N-Acetylneuraminate pyruvate-lyase, EC 2.5.1.56
   N-Acetyl-D-mannosamine + H2O + Phosphoenolpyruvate ⇌ N-Acetylneuraminate + Phosphate  (cytosol)
   Rhea 19273, 19274; KEGG R01804; MetaNetX MNXR95297

2. Murein D,D-carboxypeptidase (murein5p3p) (periplasm), EC 3.4.16.4
   H2O + Two linked disacharide pentapeptide and tripeptide murein units (uncrosslinked, middle of chain) → D-Alanine + Two linked disacharide tetrapeptide and tripeptide murein units (uncrosslinked, middle of chain)  (periplasm)
   Genes: k141_43_152 or k141_50_55
   MetaNetX MNXR143209

3. Murein polymerizing transglycosylase
   2 Undecaprenyl-diphospho-N-acetylmuramoyl-(N-acetylglucosamine)-L-ala-D-glu-meso-2,6-diaminopimeloyl-D-ala-D-ala [cytosol] → 2 H+ [cytosol] + Two linked disacharide pentapeptide murein units (uncrosslinked, middle of chain) [periplasm] + 2 Undecaprenyl diphosphate [cytosol]
   Genes: k141_18_58 or k141_20_14 or k141_30_12 or k141_31_54 or (k141_18_58 and k141_30_12) or (k141_30_12 and k141_31_54) or (k141_30_12 and k141_43_195)
   MetaNetX MNXR143249

4. Murein crosslinking transpeptidase 1A:(A2pm->D-ala) (periplasm)
   Two linked disacharide pentapeptide murein units (uncrosslinked, middle of chain) → D-Alanine + Two disacharide linked murein units, pentapeptide crosslinked tetrapeptide (A2pm->D-ala) (middle of chain)  (periplasm)
   Genes: k141_18_58 or k141_31_204 or k141_31_54 or k141_43_195 or k141_50_114 or (k141_18_58 and k141_31_204 and k141_50_114) or (k141_31_204 and k141_31_54 and k141_50_114)
   MetaNetX MNXR101426

5. Murein D,D-carboxypeptidase (murein5px4p) (periplasm), EC 3.4.16.4
   H2O + Two disacharide linked murein units, pentapeptide crosslinked tetrapeptide (A2pm->D-ala) (middle of chain) → D-Alanine + Two disacharide linked murein units, tetrapeptide corsslinked tetrapeptide (A2pm->D-ala) (middle of chain)  (periplasm)
   Genes: k141_43_152 or k141_50_55
   MetaNetX MNXR143206

6. Murein crosslinking transpeptidase 1B:(A2pm->A2pm) (periplasm)
   Two linked disacharide pentapeptide murein units (uncrosslinked, middle of chain) → D-Alanyl-D-alanine + Two disacharide linked murein units, pentapeptide corsslinked tripeptide (A2pm->A2pm) (middle of chain)  (periplasm)
   Genes: k141_18_58 or k141_31_204 or k141_31_54 or k141_43_195
   MetaNetX MNXR143204

7. Murein L,D-carboxypeptidase (murein5px3p) (periplasm), EC 3.4.17.13
   H2O + Two disacharide linked murein units, pentapeptide corsslinked tripeptide (A2pm->A2pm) (middle of chain) → D-Alanyl-D-alanine + Two disacharide linked murein units, tripeptide crosslinked tripeptide (A2pm->A2pm) (middle of chain)  (periplasm)
   MetaNetX MNXR143241

8. Murein D,D-carboxypeptidase (murein5p5p) (periplasm), EC 3.4.16.4
   H2O + Two linked disacharide pentapeptide murein units (uncrosslinked, middle of chain) → D-Alanine + Two linked disacharide pentapeptide and tetrapeptide murein units (uncrosslinked, middle of chain)  (periplasm)
   Genes: k141_43_152 or k141_50_55
   MetaNetX MNXR101431

9. Murein D,D-carboxypeptidase (murein5p4p) (periplasm), EC 3.4.16.4
   H2O + Two linked disacharide pentapeptide and tetrapeptide murein units (uncrosslinked, middle of chain) → D-Alanine + Two linked disacharide tetrapeptide murein units (uncrosslinked, middle of chain)  (periplasm)
   Genes: k141_43_152 or k141_50_55
   MetaNetX MNXR143208

10. Murein polymerizing transglycosylase 2 (three linked units)
   Two linked disacharide pentapeptide murein units (uncrosslinked, middle of chain) [periplasm] + Undecaprenyl-diphospho-N-acetylmuramoyl-(N-acetylglucosamine)-L-ala-D-glu-meso-2,6-diaminopimeloyl-D-ala-D-ala [cytosol] → H+ [cytosol] + Three linked disacharide pentapeptide murein units (uncrosslinked, middle of chain) [periplasm] + Undecaprenyl diphosphate [cytosol]
   Genes: k141_18_58 or k141_30_12 or k141_31_54 or (k141_18_58 and k141_30_12) or (k141_30_12 and k141_31_54) or (k141_30_12 and k141_43_195)
   MetaNetX MNXR143250

11. Murein crosslinking transpeptidase 1A:(A2pm->D-ala) (periplasm)
   Three linked disacharide pentapeptide murein units (uncrosslinked, middle of chain) → 2 D-Alanine + Three disacharide linked murein units (pentapeptide crosslinked tetrapeptide (A2pm->D-ala) tetrapeptide corsslinked tetrapeptide (A2pm->D-ala)) (middle of chain)  (periplasm)
   Genes: k141_18_58 or k141_31_204 or k141_31_54 or k141_43_195 or k141_50_114 or (k141_18_58 and k141_31_204 and k141_50_114) or (k141_31_204 and k141_31_54 and k141_50_114)
   MetaNetX MNXR143205

12. Murein D,D-carboxypeptidase (murein5px4px4p) (periplasm), EC 3.4.16.4
   H2O + Three disacharide linked murein units (pentapeptide crosslinked tetrapeptide (A2pm->D-ala) tetrapeptide corsslinked tetrapeptide (A2pm->D-ala)) (middle of chain) → D-Alanine + Three disacharide linked murein units (tetrapeptide crosslinked tetrapeptide (A2pm->D-ala) & tetrapeptide corsslinked tetrapeptide (A2pm->D-ala)) (middle of chain)  (periplasm)
   Genes: k141_43_152 or k141_50_55
   MetaNetX MNXR143207